One subsystem of m9-EX_glc_e:7.44-controlContext_Model (extrevaro/e-merlin), a genome-scale metabolic model of Pseudomonas putida KT2440: 12 reactions and 5 genes.
The model file names no subsystems; reactions are grouped by the subsystem or pathway that their identifiers have in BiGG, VMH, KEGG or MetaCyc, so a group may be only a fragment of its pathway.

1. Asparagine racemase
   L-Asparagine <=> D Asparagine  (cytosol)
   Genes: PP_3722

2. Cysteine racemase
   L-Cysteine <=> D-Cysteine  (cytosol)
   Genes: PP_3722

3. Methionine racemase
   L-Methionine <=> D-Methionine  (cytosol)
   Genes: PP_3722

4. D Amino acid dehydrogenase  D met
   D-Methionine + FAD + H2O => 2-keto-4-methylthiobutyrate + FADH2 + Ammonium  (cytosol)
   Genes: PP_2246 or PP_4434 or PP_5270

5. D Amino acid dehydrogenase  tyr D
   FAD + H2O + D Tyrosine => 3-(4-Hydroxyphenyl)pyruvate + FADH2 + Ammonium  (cytosol)
   Genes: PP_2246 or PP_4434 or PP_5270

6. D Amino acid dehydrogenase  val D
   FAD + H2O + D Valine => 3-Methyl-2-oxobutanoate + FADH2 + Ammonium  (cytosol)
   Genes: PP_2246 or PP_4434 or PP_5270

7. D Amino acid dehydrogenase  arg D
   D-Arginine + FAD + H2O => FADH2 + Ammonium + 2-Oxoarginine  (cytosol)
   Genes: PP_2246 or PP_4434 or PP_5270

8. D Amino acid dehydrogenase  leu D
   FAD + D Leucine + H2O => 4-Methyl-2-oxopentanoate + FADH2 + Ammonium  (cytosol)
   Genes: PP_2246 or PP_4434 or PP_5270

9. D Amino acid dehydrogenase  orn D
   FAD + H2O + D-Ornithine => 5-Amino-2-oxopentanoate + FADH2 + Ammonium  (cytosol)
   Genes: PP_2246 or PP_4434 or PP_5270

10. D Amino acid dehydrogenase  pro D
   FAD + D-Proline => 1-Pyrroline-2-carboxylate + FADH2 + H+  (cytosol)
   Genes: PP_2246 or PP_4434 or PP_5270

11. Delta1 piperideine 2 carboxylate reductase
   1-Pyrroline-2-carboxylate + 2 H+ + NADPH => NADP+ + L-Proline  (cytosol)
   Genes: PP_3591

12. D Amino acid dehydrogenase  ser D
   FAD + H2O + D-Serine => FADH2 + Hydroxypyruvate + Ammonium  (cytosol)
   Genes: PP_4434 or PP_5270

Genes: PP_3591, PP_3722, PP_2246, PP_4434, PP_5270

Subsystem: Alternate Carbon and Nitrogen source, D Amino acids Metabolism